Retinol metabolism in Emticicia oligotrophica (strain DSM 17448 / GPTSA100-15)
Subsystem of Path2Models BMID000000142553, a genome-scale metabolic model of Emticicia oligotrophica (strain DSM 17448 / GPTSA100-15). It holds 2 reactions and 1 gene.
The model assigns no subsystems; reactions are grouped by the KEGG pathway of their KEGG reaction, so a group may be only a fragment of its pathway. Arrows are two-way because the pipeline did not curate directions.

- H(+) + NADH(2-) + retinal <=> all-trans-retinol + NAD(+) in the intracellular. retinol:NAD+ oxidoreductase (EC 1.1.1.1, 1.1.1.105), encoded by Emtol_0041.
- H(+) + retinal + NADPH <=> all-trans-retinol + NADP(+) in the intracellular. retinol: NADP+ oxidoreductase (EC 1.1.1.-, 1.1.1.105, 1.1.1.300), encoded by Emtol_0041.